One subsystem of ARA (lmarmiesse/TIMViz), a genome-scale metabolic model of Arabidopsis thaliana: 3 reactions and 1 gene.

reaction | equation | compartment | EC | gene rule | PMID
RXN-10692 | a leucoanthocyanidin → a 2,3-trans-flavan-3-ol | cytosol | - | unknown gene | -
RXN-10691 | a 2,3-trans-flavan-3-ol + a 2,3-cis-flavan-3-ol → 2 H+ + a proanthocyanidin | cytosol | - | - | -
RXN-10693 | Anthocyanidins + 3 H+ → a 2,3-cis-flavan-3-ol | cytosol | - | BAN [AT1G61720] | -

Subsystem: proanthocyanidin biosynthesis from flavanols